A KEGG organism pathway
Organism: Serratia sp. AS12 (Prokaryotes > Bacteria > Enterobacteria > Serratia)
Derived from the reference map by orthology, which does not show that the pathway is active here.

## Reaction sequence 1
Step 1: Acetyl-[acyl-carrier protein] + Malonyl-[acyl-carrier protein] => Acetoacetyl-[acp]. Acetyl-[acyl-carrier protein] + Malonyl-[acyl-carrier protein] <=> Acetoacetyl-[acp] + CO2 + Acyl-carrier protein (R04355, EC 2.3.1.179, 2.3.1.41). Catalysed by 3-oxoacyl-[acyl-carrier-protein] synthase I: SerAS12_0824, SerAS12_3560; 3-oxoacyl-[acyl-carrier-protein] synthase II: SerAS12_0827, SerAS12_1721, SerAS12_1853, SerAS12_4047.
Step 2: Acetoacetyl-[acp] => (3R)-3-Hydroxybutanoyl-[acyl-carrier protein]. (3R)-3-Hydroxybutanoyl-[acyl-carrier protein] + NADP+ <=> Acetoacetyl-[acp] + NADPH + H+ (R04533, EC 1.1.1.100). Catalysed by 3-oxoacyl-[acyl-carrier protein] reductase: SerAS12_0087, SerAS12_0559, SerAS12_0826, SerAS12_1851, SerAS12_3922, SerAS12_4280, SerAS12_4542.
Step 3: (3R)-3-Hydroxybutanoyl-[acyl-carrier protein] => But-2-enoyl-[acyl-carrier protein]. (3R)-3-Hydroxybutanoyl-[acyl-carrier protein] <=> But-2-enoyl-[acyl-carrier protein] + H2O (R04428, EC 4.2.1.59). Catalysed by 3-hydroxyacyl-[acyl-carrier protein] dehydratase / trans-2-decenoyl-[acyl-carrier protein] isomerase: SerAS12_1723; 3-hydroxyacyl-[acyl-carrier-protein] dehydratase: SerAS12_2362, SerAS12_3969.
Step 4: But-2-enoyl-[acyl-carrier protein] => Butyryl-[acp]. Butyryl-[acp] + NAD+ <=> But-2-enoyl-[acyl-carrier protein] + NADH + H+ (R04429, EC 1.3.1.9). Catalysed by enoyl-[acyl-carrier protein] reductase / trans-2-enoyl-CoA reductase (NAD+): SerAS12_1905.
Step 5: Butyryl-[acp] + Malonyl-[acyl-carrier protein] => 3-Oxohexanoyl-[acp]. Butyryl-[acp] + Malonyl-[acyl-carrier protein] <=> 3-Oxohexanoyl-[acp] + CO2 + Acyl-carrier protein (R04952, EC 2.3.1.179, 2.3.1.41). Catalysed by 3-oxoacyl-[acyl-carrier-protein] synthase I: SerAS12_0824, SerAS12_3560; 3-oxoacyl-[acyl-carrier-protein] synthase II: SerAS12_0827, SerAS12_1721, SerAS12_1853, SerAS12_4047.
Step 6: 3-Oxohexanoyl-[acp] => (3R)-3-Hydroxyhexanoyl-[acyl-carrier protein]. (3R)-3-Hydroxyhexanoyl-[acyl-carrier protein] + NADP+ <=> 3-Oxohexanoyl-[acp] + NADPH + H+ (R04953, EC 1.1.1.100). Catalysed by 3-oxoacyl-[acyl-carrier protein] reductase: SerAS12_0087, SerAS12_0559, SerAS12_0826, SerAS12_1851, SerAS12_3922, SerAS12_4280, SerAS12_4542.
Step 7: (3R)-3-Hydroxyhexanoyl-[acyl-carrier protein] => trans-Hex-2-enoyl-[acp]. (3R)-3-Hydroxyhexanoyl-[acyl-carrier protein] <=> trans-Hex-2-enoyl-[acp] + H2O (R04954, EC 4.2.1.59). Catalysed by 3-hydroxyacyl-[acyl-carrier protein] dehydratase / trans-2-decenoyl-[acyl-carrier protein] isomerase: SerAS12_1723; 3-hydroxyacyl-[acyl-carrier-protein] dehydratase: SerAS12_2362, SerAS12_3969.
Step 8: trans-Hex-2-enoyl-[acp] => Hexanoyl-[acp]. Hexanoyl-[acp] + NAD+ <=> trans-Hex-2-enoyl-[acp] + NADH + H+ (R04955, EC 1.3.1.9). Catalysed by enoyl-[acyl-carrier protein] reductase / trans-2-enoyl-CoA reductase (NAD+): SerAS12_1905.
Step 9: Hexanoyl-[acp] + Malonyl-[acyl-carrier protein] => 3-Oxooctanoyl-[acp]. Hexanoyl-[acp] + Malonyl-[acyl-carrier protein] <=> 3-Oxooctanoyl-[acp] + CO2 + Acyl-carrier protein (R04957, EC 2.3.1.179, 2.3.1.41). Catalysed by 3-oxoacyl-[acyl-carrier-protein] synthase I: SerAS12_0824, SerAS12_3560; 3-oxoacyl-[acyl-carrier-protein] synthase II: SerAS12_0827, SerAS12_1721, SerAS12_1853, SerAS12_4047.
Step 10: 3-Oxooctanoyl-[acp] => (3R)-3-Hydroxyoctanoyl-[acyl-carrier protein]. (3R)-3-Hydroxyoctanoyl-[acyl-carrier protein] + NADP+ <=> 3-Oxooctanoyl-[acp] + NADPH + H+ (R04536, EC 1.1.1.100). Catalysed by 3-oxoacyl-[acyl-carrier protein] reductase: SerAS12_0087, SerAS12_0559, SerAS12_0826, SerAS12_1851, SerAS12_3922, SerAS12_4280, SerAS12_4542.
Step 11: (3R)-3-Hydroxyoctanoyl-[acyl-carrier protein] => trans-Oct-2-enoyl-[acp]. (3R)-3-Hydroxyoctanoyl-[acyl-carrier protein] <=> trans-Oct-2-enoyl-[acp] + H2O (R04537, EC 4.2.1.59). Catalysed by 3-hydroxyacyl-[acyl-carrier protein] dehydratase / trans-2-decenoyl-[acyl-carrier protein] isomerase: SerAS12_1723; 3-hydroxyacyl-[acyl-carrier-protein] dehydratase: SerAS12_2362, SerAS12_3969.
Step 12: trans-Oct-2-enoyl-[acp] => Octanoyl-[acp]. Octanoyl-[acp] + NAD+ <=> trans-Oct-2-enoyl-[acp] + NADH + H+ (R04958, EC 1.3.1.9). Catalysed by enoyl-[acyl-carrier protein] reductase / trans-2-enoyl-CoA reductase (NAD+): SerAS12_1905.
Step 13: Octanoyl-[acp] + Malonyl-[acyl-carrier protein] => 3-Oxodecanoyl-[acp]. Octanoyl-[acp] + Malonyl-[acyl-carrier protein] <=> 3-Oxodecanoyl-[acp] + CO2 + Acyl-carrier protein (R04960, EC 2.3.1.179, 2.3.1.41). Catalysed by 3-oxoacyl-[acyl-carrier-protein] synthase I: SerAS12_0824, SerAS12_3560; 3-oxoacyl-[acyl-carrier-protein] synthase II: SerAS12_0827, SerAS12_1721, SerAS12_1853, SerAS12_4047.
Step 14: 3-Oxodecanoyl-[acp] => (3R)-3-Hydroxydecanoyl-[acyl-carrier protein]. (3R)-3-Hydroxydecanoyl-[acyl-carrier protein] + NADP+ <=> 3-Oxodecanoyl-[acp] + NADPH (R04534, EC 1.1.1.100). Catalysed by 3-oxoacyl-[acyl-carrier protein] reductase: SerAS12_0087, SerAS12_0559, SerAS12_0826, SerAS12_1851, SerAS12_3922, SerAS12_4280, SerAS12_4542.
Step 15: (3R)-3-Hydroxydecanoyl-[acyl-carrier protein] => trans-Dec-2-enoyl-[acp]. (3R)-3-Hydroxydecanoyl-[acyl-carrier protein] <=> trans-Dec-2-enoyl-[acp] + H2O (R04535, EC 4.2.1.59). Catalysed by 3-hydroxyacyl-[acyl-carrier protein] dehydratase / trans-2-decenoyl-[acyl-carrier protein] isomerase: SerAS12_1723; 3-hydroxyacyl-[acyl-carrier-protein] dehydratase: SerAS12_2362, SerAS12_3969.
Step 16: trans-Dec-2-enoyl-[acp] => Decanoyl-[acp]. Decanoyl-[acp] + NAD+ <=> trans-Dec-2-enoyl-[acp] + NADH + H+ (R04961, EC 1.3.1.9). Catalysed by enoyl-[acyl-carrier protein] reductase / trans-2-enoyl-CoA reductase (NAD+): SerAS12_1905.
Step 17: Decanoyl-[acp] + Malonyl-[acyl-carrier protein] => 3-Oxododecanoyl-[acp]. Decanoyl-[acp] + Malonyl-[acyl-carrier protein] <=> 3-Oxododecanoyl-[acp] + CO2 + Acyl-carrier protein (R04963, EC 2.3.1.179, 2.3.1.41). Catalysed by 3-oxoacyl-[acyl-carrier-protein] synthase I: SerAS12_0824, SerAS12_3560; 3-oxoacyl-[acyl-carrier-protein] synthase II: SerAS12_0827, SerAS12_1721, SerAS12_1853, SerAS12_4047.
Step 18: 3-Oxododecanoyl-[acp] => (3R)-3-Hydroxydodecanoyl-[acyl-carrier protein]. (3R)-3-Hydroxydodecanoyl-[acyl-carrier protein] + NADP+ <=> 3-Oxododecanoyl-[acp] + NADPH + H+ (R04964, EC 1.1.1.100). Catalysed by 3-oxoacyl-[acyl-carrier protein] reductase: SerAS12_0087, SerAS12_0559, SerAS12_0826, SerAS12_1851, SerAS12_3922, SerAS12_4280, SerAS12_4542.
Step 19: (3R)-3-Hydroxydodecanoyl-[acyl-carrier protein] => trans-Dodec-2-enoyl-[acp]. (3R)-3-Hydroxydodecanoyl-[acyl-carrier protein] <=> trans-Dodec-2-enoyl-[acp] + H2O (R04965, EC 4.2.1.59). Catalysed by 3-hydroxyacyl-[acyl-carrier protein] dehydratase / trans-2-decenoyl-[acyl-carrier protein] isomerase: SerAS12_1723; 3-hydroxyacyl-[acyl-carrier-protein] dehydratase: SerAS12_2362, SerAS12_3969.
Step 20: trans-Dodec-2-enoyl-[acp] => Dodecanoyl-[acyl-carrier protein]. Dodecanoyl-[acyl-carrier protein] + NAD+ <=> trans-Dodec-2-enoyl-[acp] + NADH + H+ (R04724, EC 1.3.1.9). Catalysed by enoyl-[acyl-carrier protein] reductase / trans-2-enoyl-CoA reductase (NAD+): SerAS12_1905.
Step 21: Dodecanoyl-[acyl-carrier protein] + Malonyl-[acyl-carrier protein] => 3-Oxotetradecanoyl-[acp]. Dodecanoyl-[acyl-carrier protein] + Malonyl-[acyl-carrier protein] <=> 3-Oxotetradecanoyl-[acp] + CO2 + Acyl-carrier protein (R04726, EC 2.3.1.179, 2.3.1.41). Catalysed by 3-oxoacyl-[acyl-carrier-protein] synthase I: SerAS12_0824, SerAS12_3560; 3-oxoacyl-[acyl-carrier-protein] synthase II: SerAS12_0827, SerAS12_1721, SerAS12_1853, SerAS12_4047.
Step 22: 3-Oxotetradecanoyl-[acp] => (3R)-3-Hydroxytetradecanoyl-[acyl-carrier protein]. (3R)-3-Hydroxytetradecanoyl-[acyl-carrier protein] + NADP+ <=> 3-Oxotetradecanoyl-[acp] + NADPH + H+ (R04566, EC 1.1.1.100). Catalysed by 3-oxoacyl-[acyl-carrier protein] reductase: SerAS12_0087, SerAS12_0559, SerAS12_0826, SerAS12_1851, SerAS12_3922, SerAS12_4280, SerAS12_4542.
Step 23: (3R)-3-Hydroxytetradecanoyl-[acyl-carrier protein] => trans-Tetradec-2-enoyl-[acp]. (3R)-3-Hydroxytetradecanoyl-[acyl-carrier protein] <=> trans-Tetradec-2-enoyl-[acp] + H2O (R04568, EC 4.2.1.59). Catalysed by 3-hydroxyacyl-[acyl-carrier protein] dehydratase / trans-2-decenoyl-[acyl-carrier protein] isomerase: SerAS12_1723; 3-hydroxyacyl-[acyl-carrier-protein] dehydratase: SerAS12_2362, SerAS12_3969.
Step 24: trans-Tetradec-2-enoyl-[acp] => Tetradecanoyl-[acp]. Tetradecanoyl-[acp] + NAD+ <=> trans-Tetradec-2-enoyl-[acp] + NADH + H+ (R04966, EC 1.3.1.9). Catalysed by enoyl-[acyl-carrier protein] reductase / trans-2-enoyl-CoA reductase (NAD+): SerAS12_1905.
Step 25: Tetradecanoyl-[acp] + Malonyl-[acyl-carrier protein] => 3-Oxohexadecanoyl-[acp]. Tetradecanoyl-[acp] + Malonyl-[acyl-carrier protein] <=> 3-Oxohexadecanoyl-[acp] + CO2 + Acyl-carrier protein (R04968, EC 2.3.1.179, 2.3.1.41). Catalysed by 3-oxoacyl-[acyl-carrier-protein] synthase I: SerAS12_0824, SerAS12_3560; 3-oxoacyl-[acyl-carrier-protein] synthase II: SerAS12_0827, SerAS12_1721, SerAS12_1853, SerAS12_4047.
Step 26: 3-Oxohexadecanoyl-[acp] => (3R)-3-Hydroxypalmitoyl-[acyl-carrier protein]. (3R)-3-Hydroxypalmitoyl-[acyl-carrier protein] + NADP+ <=> 3-Oxohexadecanoyl-[acp] + NADPH + H+ (R04543, EC 1.1.1.100). Catalysed by 3-oxoacyl-[acyl-carrier protein] reductase: SerAS12_0087, SerAS12_0559, SerAS12_0826, SerAS12_1851, SerAS12_3922, SerAS12_4280, SerAS12_4542.
Step 27: (3R)-3-Hydroxypalmitoyl-[acyl-carrier protein] => trans-Hexadec-2-enoyl-[acp]. (3R)-3-Hydroxypalmitoyl-[acyl-carrier protein] <=> trans-Hexadec-2-enoyl-[acp] + H2O (R04544, EC 4.2.1.59). Catalysed by 3-hydroxyacyl-[acyl-carrier protein] dehydratase / trans-2-decenoyl-[acyl-carrier protein] isomerase: SerAS12_1723; 3-hydroxyacyl-[acyl-carrier-protein] dehydratase: SerAS12_2362, SerAS12_3969.
Step 28: trans-Hexadec-2-enoyl-[acp] => Hexadecanoyl-[acp]. Hexadecanoyl-[acp] + NAD+ <=> trans-Hexadec-2-enoyl-[acp] + NADH + H+ (R04969, EC 1.3.1.9). Catalysed by enoyl-[acyl-carrier protein] reductase / trans-2-enoyl-CoA reductase (NAD+): SerAS12_1905.

## Reaction sequence 2 (genes listed for only part of it)
Step 1: Palmitoyl-CoA => trans-Hexadec-2-enoyl-CoA. Palmitoyl-CoA + FAD <=> trans-Hexadec-2-enoyl-CoA + FADH2 (R01279, EC 1.3.99.-). Catalysed by acyl-CoA dehydrogenase: SerAS12_0874.
Step 2: trans-Hexadec-2-enoyl-CoA <=> (S)-3-Hydroxyhexadecanoyl-CoA. (S)-3-Hydroxyhexadecanoyl-CoA <=> trans-Hexadec-2-enoyl-CoA + H2O (R04738, EC 4.2.1.17). Catalysed by enoyl-CoA hydratase: SerAS12_3149; 3-hydroxyacyl-CoA dehydrogenase / enoyl-CoA hydratase / 3-hydroxybutyryl-CoA epimerase: SerAS12_3570; 3-hydroxyacyl-CoA dehydrogenase / enoyl-CoA hydratase / 3-hydroxybutyryl-CoA epimerase / enoyl-CoA isomerase: SerAS12_0217.
Step 3: (S)-3-Hydroxyhexadecanoyl-CoA <=> 3-Oxopalmitoyl-CoA. (S)-3-Hydroxyhexadecanoyl-CoA + NAD+ <=> 3-Oxopalmitoyl-CoA + NADH + H+ (R04737, EC 1.1.1.35). Catalysed by 3-hydroxyacyl-CoA dehydrogenase / enoyl-CoA hydratase / 3-hydroxybutyryl-CoA epimerase: SerAS12_3570; 3-hydroxyacyl-CoA dehydrogenase / enoyl-CoA hydratase / 3-hydroxybutyryl-CoA epimerase / enoyl-CoA isomerase: SerAS12_0217.
Step 4: 3-Oxopalmitoyl-CoA <=> Tetradecanoyl-CoA + Acetyl-CoA. Tetradecanoyl-CoA + Acetyl-CoA <=> CoA + 3-Oxopalmitoyl-CoA (R03991, EC 2.3.1.16). Catalysed by acetyl-CoA acyltransferase: SerAS12_0216, SerAS12_3571.
Step 5: Tetradecanoyl-CoA => trans-Tetradec-2-enoyl-CoA. Tetradecanoyl-CoA + FAD <=> trans-Tetradec-2-enoyl-CoA + FADH2 (R03990, EC 1.3.99.-). Catalysed by acyl-CoA dehydrogenase: SerAS12_0874.
Step 6: trans-Tetradec-2-enoyl-CoA <=> (S)-3-Hydroxytetradecanoyl-CoA. (S)-3-Hydroxytetradecanoyl-CoA <=> trans-Tetradec-2-enoyl-CoA + H2O (R04740, EC 4.2.1.17). Catalysed by enoyl-CoA hydratase: SerAS12_3149; 3-hydroxyacyl-CoA dehydrogenase / enoyl-CoA hydratase / 3-hydroxybutyryl-CoA epimerase: SerAS12_3570; 3-hydroxyacyl-CoA dehydrogenase / enoyl-CoA hydratase / 3-hydroxybutyryl-CoA epimerase / enoyl-CoA isomerase: SerAS12_0217.
Step 7: (S)-3-Hydroxytetradecanoyl-CoA <=> 3-Oxotetradecanoyl-CoA. (S)-3-Hydroxytetradecanoyl-CoA + NAD+ <=> 3-Oxotetradecanoyl-CoA + NADH (R04739, EC 1.1.1.35). Catalysed by 3-hydroxyacyl-CoA dehydrogenase / enoyl-CoA hydratase / 3-hydroxybutyryl-CoA epimerase: SerAS12_3570; 3-hydroxyacyl-CoA dehydrogenase / enoyl-CoA hydratase / 3-hydroxybutyryl-CoA epimerase / enoyl-CoA isomerase: SerAS12_0217.
Step 8: 3-Oxotetradecanoyl-CoA <=> Lauroyl-CoA + Acetyl-CoA. Lauroyl-CoA + Acetyl-CoA <=> CoA + 3-Oxotetradecanoyl-CoA (R03858, EC 2.3.1.16). Catalysed by acetyl-CoA acyltransferase: SerAS12_0216, SerAS12_3571.
Step 9: Lauroyl-CoA => 2-trans-Dodecenoyl-CoA. Lauroyl-CoA + FAD <=> 2-trans-Dodecenoyl-CoA + FADH2 (R03857, EC 1.3.99.-). Catalysed by acyl-CoA dehydrogenase: SerAS12_0874.
Step 10: 2-trans-Dodecenoyl-CoA <=> (S)-3-Hydroxydodecanoyl-CoA. (S)-3-Hydroxydodecanoyl-CoA <=> 2-trans-Dodecenoyl-CoA + H2O (R04170, EC 4.2.1.17). Catalysed by enoyl-CoA hydratase: SerAS12_3149; 3-hydroxyacyl-CoA dehydrogenase / enoyl-CoA hydratase / 3-hydroxybutyryl-CoA epimerase: SerAS12_3570; 3-hydroxyacyl-CoA dehydrogenase / enoyl-CoA hydratase / 3-hydroxybutyryl-CoA epimerase / enoyl-CoA isomerase: SerAS12_0217.
Step 11: (S)-3-Hydroxydodecanoyl-CoA <=> 3-Oxododecanoyl-CoA. (S)-3-Hydroxydodecanoyl-CoA + NAD+ <=> 3-Oxododecanoyl-CoA + NADH + H+ (R04741, EC 1.1.1.35). Catalysed by 3-hydroxyacyl-CoA dehydrogenase / enoyl-CoA hydratase / 3-hydroxybutyryl-CoA epimerase: SerAS12_3570; 3-hydroxyacyl-CoA dehydrogenase / enoyl-CoA hydratase / 3-hydroxybutyryl-CoA epimerase / enoyl-CoA isomerase: SerAS12_0217.
Step 12: 3-Oxododecanoyl-CoA <=> Decanoyl-CoA + Acetyl-CoA. Decanoyl-CoA + Acetyl-CoA <=> CoA + 3-Oxododecanoyl-CoA (R04742, EC 2.3.1.16). Catalysed by acetyl-CoA acyltransferase: SerAS12_0216, SerAS12_3571.
Step 13: Decanoyl-CoA => trans-Dec-2-enoyl-CoA. Decanoyl-CoA + FAD <=> trans-Dec-2-enoyl-CoA + FADH2 (R04754, EC 1.3.99.-). Catalysed by acyl-CoA dehydrogenase: SerAS12_0874.
Step 14: trans-Dec-2-enoyl-CoA <=> (S)-Hydroxydecanoyl-CoA. (S)-Hydroxydecanoyl-CoA <=> trans-Dec-2-enoyl-CoA + H2O (R04744, EC 4.2.1.17). Catalysed by enoyl-CoA hydratase: SerAS12_3149; 3-hydroxyacyl-CoA dehydrogenase / enoyl-CoA hydratase / 3-hydroxybutyryl-CoA epimerase: SerAS12_3570; 3-hydroxyacyl-CoA dehydrogenase / enoyl-CoA hydratase / 3-hydroxybutyryl-CoA epimerase / enoyl-CoA isomerase: SerAS12_0217.
Step 15: (S)-Hydroxydecanoyl-CoA <=> 3-Oxodecanoyl-CoA. Reaction R04743. No gene is listed for this step.
Step 16: 3-Oxodecanoyl-CoA <=> Octanoyl-CoA + Acetyl-CoA. Octanoyl-CoA + Acetyl-CoA <=> CoA + 3-Oxodecanoyl-CoA (R03778, EC 2.3.1.16). Catalysed by acetyl-CoA acyltransferase: SerAS12_0216, SerAS12_3571.
Step 17: Octanoyl-CoA => trans-Oct-2-enoyl-CoA. Octanoyl-CoA + FAD <=> trans-Oct-2-enoyl-CoA + FADH2 (R03777, EC 1.3.99.-). Catalysed by acyl-CoA dehydrogenase: SerAS12_0874.
Step 18: trans-Oct-2-enoyl-CoA <=> (S)-3-Hydroxyoctanoyl-CoA. (S)-3-Hydroxyoctanoyl-CoA <=> trans-Oct-2-enoyl-CoA + H2O (R04746, EC 4.2.1.17). Catalysed by enoyl-CoA hydratase: SerAS12_3149; 3-hydroxyacyl-CoA dehydrogenase / enoyl-CoA hydratase / 3-hydroxybutyryl-CoA epimerase: SerAS12_3570; 3-hydroxyacyl-CoA dehydrogenase / enoyl-CoA hydratase / 3-hydroxybutyryl-CoA epimerase / enoyl-CoA isomerase: SerAS12_0217.
Step 19: (S)-3-Hydroxyoctanoyl-CoA <=> 3-Oxooctanoyl-CoA. (S)-3-Hydroxyoctanoyl-CoA + NAD+ <=> 3-Oxooctanoyl-CoA + NADH + H+ (R04745, EC 1.1.1.35). Catalysed by 3-hydroxyacyl-CoA dehydrogenase / enoyl-CoA hydratase / 3-hydroxybutyryl-CoA epimerase: SerAS12_3570; 3-hydroxyacyl-CoA dehydrogenase / enoyl-CoA hydratase / 3-hydroxybutyryl-CoA epimerase / enoyl-CoA isomerase: SerAS12_0217.
Step 20: 3-Oxooctanoyl-CoA <=> Hexanoyl-CoA + Acetyl-CoA. Hexanoyl-CoA + Acetyl-CoA <=> CoA + 3-Oxooctanoyl-CoA (R04747, EC 2.3.1.16). Catalysed by acetyl-CoA acyltransferase: SerAS12_0216, SerAS12_3571.
Step 21: Hexanoyl-CoA => trans-Hex-2-enoyl-CoA. Hexanoyl-CoA + FAD <=> trans-Hex-2-enoyl-CoA + FADH2 (R04751, EC 1.3.99.-). Catalysed by acyl-CoA dehydrogenase: SerAS12_0874.
Step 22: trans-Hex-2-enoyl-CoA <=> (S)-Hydroxyhexanoyl-CoA. (S)-Hydroxyhexanoyl-CoA <=> trans-Hex-2-enoyl-CoA + H2O (R04749, EC 4.2.1.17). Catalysed by enoyl-CoA hydratase: SerAS12_3149; 3-hydroxyacyl-CoA dehydrogenase / enoyl-CoA hydratase / 3-hydroxybutyryl-CoA epimerase: SerAS12_3570; 3-hydroxyacyl-CoA dehydrogenase / enoyl-CoA hydratase / 3-hydroxybutyryl-CoA epimerase / enoyl-CoA isomerase: SerAS12_0217.
Step 23: (S)-Hydroxyhexanoyl-CoA <=> 3-Oxohexanoyl-CoA. (S)-Hydroxyhexanoyl-CoA + NAD+ <=> 3-Oxohexanoyl-CoA + NADH + H+ (R04748, EC 1.1.1.35). Catalysed by 3-hydroxyacyl-CoA dehydrogenase / enoyl-CoA hydratase / 3-hydroxybutyryl-CoA epimerase: SerAS12_3570; 3-hydroxyacyl-CoA dehydrogenase / enoyl-CoA hydratase / 3-hydroxybutyryl-CoA epimerase / enoyl-CoA isomerase: SerAS12_0217.
Step 24: 3-Oxohexanoyl-CoA <=> Butanoyl-CoA + Acetyl-CoA. Acetyl-CoA + Butanoyl-CoA <=> CoA + 3-Oxohexanoyl-CoA (R01177, EC 2.3.1.16). Catalysed by acetyl-CoA acyltransferase: SerAS12_0216, SerAS12_3571.
Step 25: Butanoyl-CoA <=> Crotonoyl-CoA. Butanoyl-CoA + FAD <=> FADH2 + Crotonoyl-CoA (R01175, EC 1.3.99.-). Catalysed by acyl-CoA dehydrogenase: SerAS12_0874.
Step 26: Crotonoyl-CoA <=> (S)-3-Hydroxybutanoyl-CoA. (S)-3-Hydroxybutanoyl-CoA <=> Crotonoyl-CoA + H2O (R03026, EC 4.2.1.17). Catalysed by enoyl-CoA hydratase: SerAS12_3149; 3-hydroxyacyl-CoA dehydrogenase / enoyl-CoA hydratase / 3-hydroxybutyryl-CoA epimerase: SerAS12_3570; 3-hydroxyacyl-CoA dehydrogenase / enoyl-CoA hydratase / 3-hydroxybutyryl-CoA epimerase / enoyl-CoA isomerase: SerAS12_0217.
Step 27: (S)-3-Hydroxybutanoyl-CoA <=> Acetoacetyl-CoA. (S)-3-Hydroxybutanoyl-CoA + NAD+ <=> Acetoacetyl-CoA + NADH + H+ (R01975, EC 1.1.1.35). Catalysed by 3-hydroxyacyl-CoA dehydrogenase / enoyl-CoA hydratase / 3-hydroxybutyryl-CoA epimerase: SerAS12_3570; 3-hydroxyacyl-CoA dehydrogenase / enoyl-CoA hydratase / 3-hydroxybutyryl-CoA epimerase / enoyl-CoA isomerase: SerAS12_0217.
Step 28: Acetoacetyl-CoA <=> Acetyl-CoA. 2 Acetyl-CoA <=> CoA + Acetoacetyl-CoA (R00238, EC 2.3.1.16). Catalysed by acetyl-CoA acyltransferase: SerAS12_0216, SerAS12_3571.

## Reaction sequence 3 (genes listed for only part of it)
Step 1: Acetyl-CoA => Malonyl-CoA. ATP + Acetyl-CoA + HCO3- <=> ADP + Orthophosphate + Malonyl-CoA (R00742, EC 6.4.1.2). Catalysed by acetyl-CoA carboxylase, biotin carboxylase subunit: SerAS12_4523; acetyl-CoA carboxylase carboxyl transferase subunit alpha: SerAS12_3964; acetyl-CoA carboxylase carboxyl transferase subunit beta: SerAS12_3531; acetyl-CoA carboxylase biotin carboxyl carrier protein: SerAS12_4522.
Step 2: Malonyl-CoA => Malonyl-[acyl-carrier protein]. Malonyl-CoA + Acyl-carrier protein <=> CoA + Malonyl-[acyl-carrier protein] (R01626, EC 2.3.1.39). Catalysed by [acyl-carrier-protein] S-malonyltransferase: SerAS12_1850.
Step 3: From the substrate of step 1: Acetyl-CoA => Acetyl-[acyl-carrier protein]. Reaction R01624. No gene is listed for this step.
Step 4: Acetyl-[acyl-carrier protein] + Malonyl-[acyl-carrier protein] => Acetoacetyl-[acp]. Reaction R04355 (SerAS12_0824, SerAS12_3560, SerAS12_0827, SerAS12_1721, SerAS12_1853, SerAS12_4047), as in step 1 of reaction sequence 1.
Alternative to steps 3-4: Acetyl-CoA + Malonyl-[acyl-carrier protein] => Acetoacetyl-[acp]. Acetyl-CoA + Malonyl-[acyl-carrier protein] <=> Acetoacetyl-[acp] + CoA + CO2 (R10707, EC 2.3.1.180). Catalysed by 3-oxoacyl-[acyl-carrier-protein] synthase III: SerAS12_1849, SerAS12_2962; acetoacetyl-[acyl-carrier protein] synthase: SerAS12_1135.

## Further reactions
Hexadecanoic acid => Palmitoyl-CoA. ATP + Hexadecanoic acid + CoA <=> AMP + Palmitoyl-CoA + Diphosphate (R01280, EC 6.2.1.3). Catalysed by long-chain-fatty-acid---CoA ligase: SerAS12_0681, SerAS12_2853.
Hexadecanoyl-[acp] => 3-Oxostearoyl-[acp]. Hexadecanoyl-[acp] + Malonyl-[acyl-carrier protein] <=> 3-Oxostearoyl-[acp] + Acyl-carrier protein + CO2 (R07762, EC 2.3.1.179, 2.3.1.41). Catalysed by 3-oxoacyl-[acyl-carrier-protein] synthase I: SerAS12_0824, SerAS12_3560; 3-oxoacyl-[acyl-carrier-protein] synthase II: SerAS12_0827, SerAS12_1721, SerAS12_1853, SerAS12_4047.
3-Oxostearoyl-[acp] => (3R)-3-Hydroxyoctadecanoyl-[acyl-carrier protein]. 3-Oxostearoyl-[acp] + NADPH + H+ <=> (3R)-3-Hydroxyoctadecanoyl-[acyl-carrier protein] + NADP+ (R07763, EC 1.1.1.100). Catalysed by 3-oxoacyl-[acyl-carrier protein] reductase: SerAS12_0087, SerAS12_0559, SerAS12_0826, SerAS12_1851, SerAS12_3922, SerAS12_4280, SerAS12_4542.
(3R)-3-Hydroxyoctadecanoyl-[acyl-carrier protein] => (2E)-Octadecenoyl-[acp]. (3R)-3-Hydroxyoctadecanoyl-[acyl-carrier protein] <=> (2E)-Octadecenoyl-[acp] + H2O (R07764, EC 2.3.1.-, 4.2.1.-). Catalysed by 3-hydroxyacyl-[acyl-carrier-protein] dehydratase: SerAS12_2362, SerAS12_3969.

This pathway is Fatty acid metabolism - Serratia sp. AS12.
KEGG pathway srs01212
Class: Pathway map

## Modules complete in this genome
beta-Oxidation, acyl-CoA synthesis (M00086)
Fatty acid biosynthesis, initiation (M00082)
Fatty acid biosynthesis, elongation (M00083)
beta-Oxidation (M00087)
